Histidine metabolism in Succinivibrio dextrinosolvens H5
Subsystem of AGORA 1.03 Succinivibrio dextrinosolvens H5, a genome-scale metabolic model of Succinivibrio dextrinosolvens H5. It holds 13 reactions and 12 genes.

1. ATP phosphoribosyltransferase, EC 2.4.2.17
   ATP + 5-Phospho-alpha-D-ribose 1-diphosphate -> Diphosphate + 1-(5-Phosphoribosyl)-ATP  (cytosol)
   Genes: g.244674.CDS.472

2. phosphoribosyl-ATP pyrophosphatase, EC 3.6.1.31
   H2O + 1-(5-Phosphoribosyl)-ATP -> H+ + Diphosphate + 1-(5-Phosphoribosyl)-AMP  (cytosol)
   Genes: g.244674.CDS.903 and g.244674.CDS.903

3. phosphoribosyl-AMP cyclohydrolase, EC 3.5.4.19
   H2O + 1-(5-Phosphoribosyl)-AMP -> 1-(5-Phosphoribosyl)-5-[(5-phosphoribosylamino)methylideneamino]imidazole-4-carboxamide  (cytosol)
   Genes: g.244674.CDS.903 and g.244674.CDS.903

4. 1-(5-phosphoribosyl)-5-[(5-phosphoribosylamino)methylideneamino)imidazole-4-carboxamide isomerase, EC 5.3.1.16
   1-(5-Phosphoribosyl)-5-[(5-phosphoribosylamino)methylideneamino]imidazole-4-carboxamide <-> 5-[(5-phospho-1-deoxyribulos-1-ylamino)methylideneamino]-1-(5-phosphoribosyl)imidazole-4-carboxamide  (cytosol)
   Genes: g.244674.CDS.69

5. Imidazole-glycerol-3-phosphate synthase, EC 2.4.2.-, 4.1.3.-, 4.3.2.
   L-glutamine + 5-[(5-phospho-1-deoxyribulos-1-ylamino)methylideneamino]-1-(5-phosphoribosyl)imidazole-4-carboxamide -> 5-Amino-1-(5-Phospho-D-ribosyl)imidazole-4-carboxamide + D-erythro-1-(Imidazol-4-yl)glycerol 3-phosphate + L-glutamate(1-) + H+  (cytosol)
   Genes: g.244674.CDS.785 and g.244674.CDS.817

6. imidazoleglycerol-phosphate dehydratase, EC 4.2.1.19
   D-erythro-1-(Imidazol-4-yl)glycerol 3-phosphate -> H2O + 3-(Imidazol-4-yl)-2-oxopropyl phosphate  (cytosol)
   Genes: g.244674.CDS.681 or g.244674.CDS.1843

7. Histidinol-phosphate aminotransferase (EC 2.6.1.9)
   2-Oxoglutarate + L-Histidinol phosphate <-> L-glutamate(1-) + 3-(Imidazol-4-yl)-2-oxopropyl phosphate  (cytosol)
   Genes: (g.244674.CDS.518 or g.244674.CDS.924) and g.244674.CDS.924

8. formimidoylglutamase, EC 3.5.3.8
   N-Formimidoyl-L-glutamate + H2O + H+ -> Formamide + L-glutamate(1-)  (cytosol)
   Genes: g.244674.CDS.202

9. histidinol-phosphatase, EC 3.1.3.15
   H2O + L-Histidinol phosphate -> L-Histidinol + phosphate  (cytosol)
   Genes: g.244674.CDS.681

10. histidinol dehydrogenase, EC 1.1.1.23
   H2O + L-Histidinol + 2 NAD+ -> 3 H+ + L-histidine + 2 NADH  (cytosol)
   Genes: g.244674.CDS.65

11. L-histidinol:NAD+ oxidoreductase
   L-Histidinol + NAD+ <-> H+ + L-Histidinal + NADH  (cytosol)
   Genes: g.244674.CDS.65 or g.244674.CDS.65

12. L-histidinal:NAD+ oxidoreductase
   H2O + L-Histidinal + NAD+ -> 2 H+ + L-histidine + NADH  (cytosol)
   Genes: g.244674.CDS.65 or g.244674.CDS.65

13. iad[c] amidohydrolase
   H2O + Indole-3-acetamide -> indole-3-acetate + Ammonium  (cytosol)
   Genes: g.244674.CDS.1817